One subsystem of Genome-scale model of Yarrowia lipolytica W29 (yhong075-sketch/iyali26_gem), a genome-scale metabolic model of Yarrowia lipolytica: 41 reactions and 21 genes.

reaction | equation | compartment | EC | gene rule | PMID
acyl-CoA:sterol acyltransferase (oleoyl-CoA:episterol), ER membrane | oleoyl-CoA + episterol <-> CoA + episteryl oleate | endosomal membrane | 2.3.1.26 | YALI1_F09747g | -
acyl-CoA:sterol acyltransferase (oleoyl-CoA:ergosterol), ER membrane | oleoyl-CoA + ergosterol <-> CoA + ergosteryl oleate | endosomal membrane | 2.3.1.26 | YALI1_F09747g | -
acyl-CoA:sterol acyltransferase (oleoyl-CoA:fecosterol), ER membrane | oleoyl-CoA + fecosterol <-> CoA + fecosteryl oleate | endosomal membrane | 2.3.1.26 | YALI1_F09747g | -
acyl-CoA:sterol acyltransferase (oleoyl-CoA:lanosterol), ER membrane | oleoyl-CoA + lanosterol <-> CoA + lanosteryl oleate | endosomal membrane | 2.3.1.26 | YALI1_F09747g | -
acyl-CoA:sterol acyltransferase (oleoyl-CoA:zymosterol), ER membrane | oleoyl-CoA + zymosterol <-> CoA + zymosteryl oleate | endosomal membrane | 2.3.1.26 | YALI1_F09747g | -
acyl-CoA:sterol acyltransferase (palmitoleoyl-CoA:episterol), ER membrane | episterol + palmitoleoyl-CoA <-> CoA + episteryl palmitoleate | endosomal membrane | 2.3.1.26 | YALI1_F09747g | -
acyl-CoA:sterol acyltransferase (palmitoleoyl-CoA:ergosterol), ER membrane | ergosterol + palmitoleoyl-CoA <-> CoA + ergosteryl palmitoleate | endosomal membrane | 2.3.1.26 | YALI1_F09747g | -
acyl-CoA:sterol acyltransferase (palmitoleoyl-CoA:fecosterol), ER membrane | fecosterol + palmitoleoyl-CoA <-> CoA + fecosteryl palmitoleate | endosomal membrane | 2.3.1.26 | YALI1_F09747g | -
acyl-CoA:sterol acyltransferase (palmitoleoyl-CoA:lanosterol), ER membrane | lanosterol + palmitoleoyl-CoA <-> CoA + lanosteryl palmitoleate | endosomal membrane | 2.3.1.26 | YALI1_F09747g | -
acyl-CoA:sterol acyltransferase (palmitoleoyl-CoA:zymosterol), ER membrane | zymosterol + palmitoleoyl-CoA <-> CoA + zymosteryl palmitoleate | endosomal membrane | 2.3.1.26 | YALI1_F09747g | -
C-s24 sterol reductase | H+_p+1 + NADPH + ergosta-5,7,22,24(28)-tetraen-3beta-ol -> NADP(+)_C21H28N7O17P3 + ergosterol | endoplasmic reticulum | 1.3.1.71 | YALI1_D24361g | -
lanosterol synthase | (S)-2,3-epoxysqualene -> lanosterol | cytoplasm | 5.4.99.7, 5.4.99.- | YALI1_F06787g | -
cytochrome P450 lanosterol 14-alpha-demethylase (NADP) | 3 H+_p+1 + 3 NADPH + 3 oxygen + lanosterol -> 4 H2O + formate + 3 NADP(+)_C21H28N7O17P3 + 4,4-dimethyl-5alpha-cholesta-8,14,24-trien-3beta-ol | cytoplasm | 1.14.13.70, 1.14.14.154, 1.6.2.2, 1.6.2.4 | YALI1_D05474g and YALI1_B07094g and (COBRAProtein214 or COBRAProtein213) and YALI1_D15063g | -
C-14 sterol reductase | H+_p+1 + NADPH + 4,4-dimethyl-5alpha-cholesta-8,14,24-trien-3beta-ol -> NADP(+)_C21H28N7O17P3 + 14-demethyllanosterol | cytoplasm | 1.3.1.70 | COBRAProtein211 | -
C-4 sterol methyl oxidase (4,4-dimethylzymosterol) | 3 H+_p+1 + 3 NADPH + 3 oxygen + 14-demethyllanosterol -> 4 H2O + 3 NADP(+)_C21H28N7O17P3 + 4beta-methylzymosterol-4alpha-carboxylic acid | cytoplasm | 1.14.13.72 | YALI1_F14958g | -
C-3 sterol dehydrogenase (4-methylzymosterol) | NADP(+)_C21H28N7O17P3 + 4beta-methylzymosterol-4alpha-carboxylic acid -> H+_p+1 + NADPH + CO2 + 3-dehydro-4-methylzymosterol | cytoplasm | 1.1.1.170 | YALI1_C30514g | -
C-22 sterol desaturase (NADP) | H+_p+1 + NADPH + oxygen + ergosta-5,7,24(28)-trien-3beta-ol -> 2 H2O + NADP(+)_C21H28N7O17P3 + ergosta-5,7,22,24(28)-tetraen-3beta-ol | cytoplasm | 1.14.19.41, 1.6.2.2 | (COBRAProtein214 or COBRAProtein213) and YALI1_A18344g and YALI1_D15063g | -
C-3 sterol dehydrogenase | NADP(+)_C21H28N7O17P3 + zymosterol intermediate 1c -> H+_p+1 + NADPH + CO2 + zymosterol intermediate 2 | cytoplasm | 1.1.1.170 | YALI1_C30514g | -
C-3 sterol keto reductase (4-methylzymosterol) | H+_p+1 + NADPH + 3-dehydro-4-methylzymosterol -> NADP(+)_C21H28N7O17P3 + 4alpha-methylzymosterol | cytoplasm | 1.1.1.270 | COBRAProtein217 | -
C-4 methyl sterol oxidase | H+_p+1 + NADPH + oxygen + 4alpha-methylzymosterol -> H2O + NADP(+)_C21H28N7O17P3 + zymosterol intermediate 1a | cytoplasm | 1.14.13.72 | YALI1_F14958g | -
C-4 methyl sterol oxidase | H+_p+1 + NADPH + oxygen + zymosterol intermediate 1a -> 2 H2O + NADP(+)_C21H28N7O17P3 + zymosterol intermediate 1b | cytoplasm | 1.14.13.72 | YALI1_F14958g | -
C-4 methyl sterol oxidase | H+_p+1 + NADPH + oxygen + zymosterol intermediate 1b -> H2O + NADP(+)_C21H28N7O17P3 + zymosterol intermediate 1c | cytoplasm | 1.14.13.72 | YALI1_F14958g | -
C-3 sterol keto reductase (zymosterol) | H+_p+1 + NADPH + zymosterol intermediate 2 -> NADP(+)_C21H28N7O17P3 + zymosterol | cytoplasm | 1.1.1.270 | COBRAProtein217 | -
S-adenosyl-methionine delta-24-sterol-c-methyltransferase | S-adenosyl-L-methionine + zymosterol -> S-adenosyl-L-homocysteine + fecosterol + H+_p+1 | cytoplasm | 2.1.1.41 | COBRAProtein613 | -
C-5 sterol desaturase | H+_p+1 + NADPH + oxygen + episterol -> 2 H2O + NADP(+)_C21H28N7O17P3 + ergosta-5,7,24(28)-trien-3beta-ol | cytoplasm | 1.14.21.6 | YALI1_D26496g | -
squalene synthase | 7 H+_p+1 + NADPH + 2 farnesyl diphosphate -> NADP(+)_C21H28N7O17P3 + 2 diphosphate + squalene | cytoplasm | 2.5.1.21 | COBRAProtein627 | -
C-8 sterol isomerase | fecosterol -> episterol | cytoplasm | 5.-.-.- | YALI1_B22375g or YALI1_E38034g | -
squalene epoxidase (NAD) | oxygen + NADH + squalene -> H2O + (S)-2,3-epoxysqualene + NAD | endoplasmic reticulum | 1.14.13.132, 1.14.14.17, 1.6.2.2 | YALI1_E18961g and (COBRAProtein214 or COBRAProtein213) and YALI1_D15063g | -
squalene epoxidase (NADP) | H+_p+1 + NADPH + oxygen + squalene -> NADP(+)_C21H28N7O17P3 + H2O + (S)-2,3-epoxysqualene | endoplasmic reticulum | 1.14.13.132, 1.14.14.17 | YALI1_E18961g | -
ergosteryl ester hydrolase (16:1), lipid particle | ergosteryl palmitoleate + H2O -> ergosterol + palmitoleate | lipid particle | - | YALI1_E37982g or COBRAProtein895 | -
ergosteryl ester hydrolase (18:1), lipid particle | H2O + ergosteryl oleate -> ergosterol + oleate | lipid particle | - | YALI1_E37982g or COBRAProtein895 | -
episteryl ester hydrolase (16:1), lipid particle | H2O + episteryl palmitoleate -> palmitoleate + episterol | lipid particle | - | COBRAProtein895 | -
episteryl ester hydrolase (18:1), lipid particle | H2O + episteryl oleate -> oleate + episterol | lipid particle | - | COBRAProtein895 | -
fecosteryl ester hydrolase (16:1), lipid particle | H2O + fecosteryl palmitoleate -> palmitoleate + fecosterol | lipid particle | - | COBRAProtein895 | -
fecosteryl ester hydrolase (18:1), lipid particle | H2O + fecosteryl oleate -> oleate + fecosterol | lipid particle | - | COBRAProtein895 | -
lanosteryl ester hydrolase (16:1), lipid particle | H2O + lanosteryl palmitoleate -> palmitoleate + lanosterol | lipid particle | - | COBRAProtein895 | -
lanosteryl ester hydrolase (18:1), lipid particle | H2O + lanosteryl oleate -> oleate + lanosterol | lipid particle | - | COBRAProtein895 | -
zymosteryl ester hydrolase (16:1), lipid particle | H2O + zymosteryl palmitoleate -> palmitoleate + zymosterol | lipid particle | - | COBRAProtein895 | -
zymosteryl ester hydrolase (18:1), lipid particle | H2O + zymosteryl oleate -> oleate + zymosterol | lipid particle | - | COBRAProtein895 | -
zymosteryl ester hydrolase (16:1), cell envelope | H2O + zymosteryl palmitoleate -> zymosterol + palmitoleate | endosome | - | COBRAProtein895 | -
zymosteryl ester hydrolase (18:1), cell envelope | H2O + zymosteryl oleate -> zymosterol + oleate | endosome | - | COBRAProtein895 | -

Subsystem: Steroid biosynthesis